Sulfur metabolism in Homo sapiens
Subsystem of model_modified (SysBioChalmers/EnzymeConstrained_humanModels), a genome-scale metabolic model of Homo sapiens. It holds 6 reactions and 7 genes.

1. HMR_3861, EC 2.6.1.1
   3-sulfinoalanine + AKG + H+ → 3-sulfinylpyruvic acid + glutamate  (cytosol)
   Genes: GOT1

2. Histamine N-Methyltransferase (HMR_3915), EC 2.1.1.8
   SAM + THF → 5-methyl-THF + SAH  (cytosol)
   Genes: HNMT

3. HMR_4084, EC 3.1.3.7
   H2O + PAP → AMP + Pi  (cytosol)
   Genes: BPNT2 or BPNT1
   Evidence: PMID 10224133

4. HMR_4187, EC 3.1.3.7
   H2O + PAPS → adenylyl sulfate + Pi  (cytosol)
   Genes: BPNT2 or BPNT1
   Evidence: PMID 10224133

5. S-Adenosyl-L-Methionine:Sarcosine N-Methyltransferase (HMR_4701), EC 1.5.8.4
   dimethylglycine + H+ + SAH → SAM + sarcosine  (cytosol)
   Genes: SARDH or DMGDH

6. HMR_4840, EC 1.1.1.50
   H2O + H2S2O3 → 2 H+ + H2S + sulfate  (cytosol)
   Genes: AKR1C4